2-Oxocarboxylic acid metabolism - Aminobacter sp. MSH1
KEGG pathway amih01210
Organism: Aminobacter sp. MSH1 (Prokaryotes > Bacteria > Alphaproteobacteria > Aminobacter)
Projected from a reference pathway through KEGG orthologs, so not all of it need apply to this organism.
Class: Pathway map

2-Oxocarboxylic acids, also called 2-oxo acids and alpha-keto acids, are the most elementary set of metabolites that includes pyruvate (2-oxopropanoate), 2-oxobutanoate, oxaloacetate (2-oxosuccinate) and 2-oxoglutarate. This diagram illustrates the architecture of chain extension and modification reaction modules for 2-oxocarboxylic acids. The chain extension module RM001 is a tricarboxylic pathway where acetyl-CoA derived carbon is used to extend the chain length by one. The chain modification modules RM002 (including RM032) and RM033, together with a reductive amination step (RC00006 or RC00036), generate basic and branched-chain amino acids, respectively. The modification module RM030 is used in the biosynthesis of glucosinolates, a class of plant secondary metabolites, for conversion to oxime followed by addition of thio-glucose moiety. Furthermore, the chain extension from 2-oxoadipate to 2-oxosuberate is followed by coenzyme B biosynthesis in methonogenic archaea.

Valine/isoleucine biosynthesis, pyruvate => valine / 2-oxobutanoate => isoleucine (module M00019, complete in this genome)
1. Pyruvate => (S)-2-Acetolactate. (S)-2-Acetolactate + CO2 <=> 2 Pyruvate (R00226, EC 2.2.1.6). Catalysed by acetolactate synthase I/II/III large subunit: aruI (CO731_00775), ilvG (CO731_02747), ilvI (CO731_02854); acetolactate synthase I/III small subunit: ilvH (CO731_02855).
2. (S)-2-Acetolactate <=> 3-Hydroxy-3-methyl-2-oxobutanoic acid (R05071, EC 1.1.1.86). Catalysed by ketol-acid reductoisomerase: ilvC (CO731_02871).
3. 3-Hydroxy-3-methyl-2-oxobutanoic acid => (R)-2,3-Dihydroxy-3-methylbutanoate. (R)-2,3-Dihydroxy-3-methylbutanoate + NADP+ <=> 3-Hydroxy-3-methyl-2-oxobutanoic acid + NADPH + H+ (R04440, EC 1.1.1.86). Catalysed by ketol-acid reductoisomerase: ilvC.
- Alternative to steps 2-3: (S)-2-Acetolactate => (R)-2,3-Dihydroxy-3-methylbutanoate. (R)-2,3-Dihydroxy-3-methylbutanoate + NADP+ <=> (S)-2-Acetolactate + NADPH + H+ (R04439, EC 1.1.1.86). Catalysed by ketol-acid reductoisomerase: ilvC.
4. (R)-2,3-Dihydroxy-3-methylbutanoate => 3-Methyl-2-oxobutanoic acid. (R)-2,3-Dihydroxy-3-methylbutanoate <=> 3-Methyl-2-oxobutanoic acid + H2O (R04441, EC 4.2.1.9). Catalysed by dihydroxy-acid dehydratase: ilvD (CO731_00549).
5. 3-Methyl-2-oxobutanoic acid <=> L-Valine. L-Valine + 2-Oxoglutarate <=> 3-Methyl-2-oxobutanoic acid + L-Glutamate (R01214, EC 2.6.1.42). Catalysed by branched-chain amino acid aminotransferase: ilvE_1 (CO731_01959), ilvE_3 (CO731_02441), ilvE_4 (CO731_04432).
6. New starting compound: 2-Oxobutanoate => (S)-2-Aceto-2-hydroxybutanoate. Pyruvate + 2-Oxobutanoate <=> (S)-2-Aceto-2-hydroxybutanoate + CO2 (R08648, EC 2.2.1.6). Catalysed by acetolactate synthase I/II/III large subunit: aruI, ilvG, ilvI; acetolactate synthase I/III small subunit: ilvH.
7. (S)-2-Aceto-2-hydroxybutanoate <=> (R)-3-Hydroxy-3-methyl-2-oxopentanoate (R05069, EC 1.1.1.86). Catalysed by ketol-acid reductoisomerase: ilvC.
8. (R)-3-Hydroxy-3-methyl-2-oxopentanoate => (R)-2,3-Dihydroxy-3-methylpentanoate. (R)-2,3-Dihydroxy-3-methylpentanoate + NADP+ <=> (R)-3-Hydroxy-3-methyl-2-oxopentanoate + NADPH + H+ (R05068, EC 1.1.1.86). Catalysed by ketol-acid reductoisomerase: ilvC.
9. (R)-2,3-Dihydroxy-3-methylpentanoate => (S)-3-Methyl-2-oxopentanoic acid. (R)-2,3-Dihydroxy-3-methylpentanoate <=> (S)-3-Methyl-2-oxopentanoic acid + H2O (R05070, EC 4.2.1.9). Catalysed by dihydroxy-acid dehydratase: ilvD.
10. (S)-3-Methyl-2-oxopentanoic acid <=> L-Isoleucine. L-Isoleucine + 2-Oxoglutarate <=> (S)-3-Methyl-2-oxopentanoic acid + L-Glutamate (R02199, EC 2.6.1.42). Catalysed by branched-chain amino acid aminotransferase: ilvE_1, ilvE_3, ilvE_4.

Citrate cycle, first carbon oxidation, oxaloacetate => 2-oxoglutarate (module M00010, complete in this genome)
1. Oxaloacetate + Acetyl-CoA => Citrate. Citrate + CoA <=> Acetyl-CoA + H2O + Oxaloacetate (R00351, EC 2.3.3.1). Catalysed by citrate synthase: gltA_1 (CO731_03357), citA (CO731_03998).
2. Citrate => Isocitrate. Citrate <=> cis-Aconitate + H2O (R01325, EC 4.2.1.3). Catalysed by aconitate hydratase A / 2-methylisocitrate dehydratase: acnA_1 (CO731_01075), acnA_2 (CO731_01862). Then: Isocitrate <=> cis-Aconitate + H2O (R01900, EC 4.2.1.3). Catalysed by aconitate hydratase A / 2-methylisocitrate dehydratase: acnA_1, acnA_2. Alternatively: Citrate <=> Isocitrate (R01324, EC 4.2.1.3). Catalysed by aconitate hydratase A / 2-methylisocitrate dehydratase: acnA_1, acnA_2.
3. Isocitrate => 2-Oxoglutarate. Isocitrate + NADP+ <=> Oxalosuccinate + NADPH + H+ (R01899, EC 1.1.1.42). Catalysed by isocitrate dehydrogenase: icd (CO731_03868). Then: Oxalosuccinate <=> 2-Oxoglutarate + CO2 (R00268, EC 1.1.1.42). Catalysed by isocitrate dehydrogenase: icd. Alternatively: Isocitrate + NADP+ <=> 2-Oxoglutarate + CO2 + NADPH + H+ (R00267, EC 1.1.1.42). Catalysed by isocitrate dehydrogenase: icd. Alternatively: Isocitrate + NAD+ <=> 2-Oxoglutarate + CO2 + NADH + H+ (R00709, EC 1.1.1.41). Catalysed by isocitrate dehydrogenase (NAD+): hicd (CO731_01869).

Ornithine biosynthesis, glutamate => ornithine (module M00028, complete in this genome)
1. L-Glutamate => N-Acetyl-L-glutamate. Acetyl-CoA + L-Glutamate <=> CoA + N-Acetyl-L-glutamate (R00259, EC 2.3.1.1). Catalysed by glutamate N-acetyltransferase / amino-acid N-acetyltransferase: argJ (CO731_01885).
2. N-Acetyl-L-glutamate => N-Acetyl-L-glutamate 5-phosphate. ATP + N-Acetyl-L-glutamate <=> ADP + N-Acetyl-L-glutamate 5-phosphate (R02649, EC 2.7.2.8). Catalysed by acetylglutamate kinase: argB (CO731_05209).
3. N-Acetyl-L-glutamate 5-phosphate => N-Acetyl-L-glutamate 5-semialdehyde. N-Acetyl-L-glutamate 5-semialdehyde + Orthophosphate + NADP+ <=> N-Acetyl-L-glutamate 5-phosphate + NADPH + H+ (R03443, EC 1.2.1.38). Catalysed by N-acetyl-gamma-glutamyl-phosphate reductase: argC (CO731_03936).
4. N-Acetyl-L-glutamate 5-semialdehyde => N-Acetylornithine. N-Acetylornithine + 2-Oxoglutarate <=> N-Acetyl-L-glutamate 5-semialdehyde + L-Glutamate (R02283, EC 2.6.1.11). Catalysed by acetylornithine/N-succinyldiaminopimelate aminotransferase: argD (CO731_05040).
5. N-Acetylornithine => L-Ornithine. N-Acetylornithine + H2O <=> Acetate + L-Ornithine (R00669, EC 3.5.1.16). Catalysed by acetylornithine deacetylase: argE (CO731_05320). Alternatively: N-Acetylornithine + L-Glutamate <=> L-Ornithine + N-Acetyl-L-glutamate (R02282, EC 2.3.1.35). Catalysed by glutamate N-acetyltransferase / amino-acid N-acetyltransferase: argJ.

Leucine biosynthesis, 2-oxoisovalerate => 2-oxoisocaproate (module M00432, complete in this genome)
1. 3-Methyl-2-oxobutanoic acid + Acetyl-CoA => alpha-Isopropylmalate. alpha-Isopropylmalate + CoA <=> Acetyl-CoA + 3-Methyl-2-oxobutanoic acid + H2O (R01213, EC 2.3.3.13). Catalysed by 2-isopropylmalate synthase: leuA_1 (CO731_02338), leuA_2 (CO731_04239).
2. alpha-Isopropylmalate => (2R,3S)-3-Isopropylmalate. alpha-Isopropylmalate <=> 2-Isopropylmaleate + H2O (R03968, EC 4.2.1.33). Catalysed by 3-isopropylmalate/(R)-2-methylmalate dehydratase large subunit: leuC (CO731_01103); 3-isopropylmalate/(R)-2-methylmalate dehydratase small subunit: leuD (CO731_00984). Then: (2R,3S)-3-Isopropylmalate <=> 2-Isopropylmaleate + H2O (R04001, EC 4.2.1.33). Catalysed by 3-isopropylmalate/(R)-2-methylmalate dehydratase large subunit: leuC; 3-isopropylmalate/(R)-2-methylmalate dehydratase small subunit: leuD.
3. (2R,3S)-3-Isopropylmalate => 4-Methyl-2-oxopentanoate. (2R,3S)-3-Isopropylmalate + NAD+ <=> (2S)-2-Isopropyl-3-oxosuccinate + NADH + H+ (R04426, EC 1.1.1.85). Catalysed by 3-isopropylmalate dehydrogenase: leuB (CO731_00979). Then: 4-Methyl-2-oxopentanoate + CO2 <=> (2S)-2-Isopropyl-3-oxosuccinate (R01652). Non-enzymatic.

Isoleucine biosynthesis, pyruvate => 2-oxobutanoate (module M00535, partly present)
1. Pyruvate => (R)-2-Methylmalate. Reaction R07399. No gene is listed for this step.
2. (R)-2-Methylmalate => 2-Methylmaleate. (R)-2-Methylmalate <=> 2-Methylmaleate + H2O (R03896, EC 4.2.1.35). Catalysed by 3-isopropylmalate/(R)-2-methylmalate dehydratase large subunit: leuC; 3-isopropylmalate/(R)-2-methylmalate dehydratase small subunit: leuD.
3. 2-Methylmaleate => D-erythro-3-Methylmalate. 2-Methylmaleate + H2O <=> D-erythro-3-Methylmalate (R03898, EC 4.2.1.35). Catalysed by 3-isopropylmalate/(R)-2-methylmalate dehydratase large subunit: leuC; 3-isopropylmalate/(R)-2-methylmalate dehydratase small subunit: leuD.
4. D-erythro-3-Methylmalate => 2-Oxobutanoate. 2-Oxobutanoate + CO2 + NADH + H+ <=> D-erythro-3-Methylmalate + NAD+ (R00994, EC 1.1.1.85). Catalysed by 3-isopropylmalate dehydrogenase: leuB.

Further reactions
- L-Aspartate => 4-Phospho-L-aspartate. ATP + L-Aspartate <=> ADP + 4-Phospho-L-aspartate (R00480, EC 2.7.2.4). Catalysed by aspartate kinase: ask (CO731_01898).
- 4-Phospho-L-aspartate => L-Aspartate 4-semialdehyde. L-Aspartate 4-semialdehyde + Orthophosphate + NADP+ <=> 4-Phospho-L-aspartate + NADPH + H+ (R02291, EC 1.2.1.11). Catalysed by aspartate-semialdehyde dehydrogenase: asd2 (CO731_00973).
- Links 2-Oxoglutarate + L-Phenylalanine and L-Glutamate + Phenylpyruvate. L-Phenylalanine + 2-Oxoglutarate <=> Phenylpyruvate + L-Glutamate (R00694, EC 2.6.1.1). Catalysed by aspartate aminotransferase: CO731_02511; aspartate aminotransferase: aspC_3 (CO731_05294).
- Links 2-Oxoglutarate + L-Tyrosine and L-Glutamate + 3-(4-Hydroxyphenyl)pyruvate. L-Tyrosine + 2-Oxoglutarate <=> 3-(4-Hydroxyphenyl)pyruvate + L-Glutamate (R00734, EC 2.6.1.1). Catalysed by aspartate aminotransferase: CO731_02511; aspartate aminotransferase: aspC_3.
- 2-Oxoglutarate => Succinyl-CoA. 2-Oxoglutarate + CoA + NAD+ <=> Succinyl-CoA + CO2 + NADH + H+ (R08549, EC 1.2.1.105). Catalysed by 2-oxoglutarate dehydrogenase E1 component: sucA (CO731_01079); dihydrolipoyl dehydrogenase: lpd3 (CO731_01086), lpdV (CO731_01641), lpd_2 (CO731_03383); 2-oxoglutarate dehydrogenase E2 component (dihydrolipoamide succinyltransferase): sucB (CO731_01080).
- 2-Oxoadipate => Glutaryl-CoA. 2-Oxoadipate + CoA + NAD+ <=> Glutaryl-CoA + CO2 + NADH + H+ (R01933, EC 1.2.1.-). Catalysed by dihydrolipoyl dehydrogenase: lpd3, lpdV, lpd_2; 2-oxoglutarate dehydrogenase E2 component (dihydrolipoamide succinyltransferase): sucB.
- Pyruvate => Acetyl-CoA. Pyruvate + CoA + NAD+ <=> Acetyl-CoA + CO2 + NADH + H+ (R00209, EC 1.2.1.104). Catalysed by pyruvate dehydrogenase E1 component subunit alpha: acoA (CO731_03378); pyruvate dehydrogenase E1 component subunit beta: bfmBAB (CO731_03379); dihydrolipoyl dehydrogenase: lpd3, lpdV, lpd_2; pyruvate dehydrogenase E2 component (dihydrolipoyllysine-residue acetyltransferase): pdhC (CO731_03380).
- 3-Methyl-2-oxobutanoic acid => 2-Methylpropanoyl-CoA. 3-Methyl-2-oxobutanoic acid + CoA + NAD+ <=> 2-Methylpropanoyl-CoA + CO2 + NADH + H+ (R01210, EC 1.2.1.25). Catalysed by 2-oxoisovalerate dehydrogenase E1 component subunit alpha: bkdA1 (CO731_01638); 2-oxoisovalerate dehydrogenase E1 component subunit beta: bkdA2 (CO731_01639); dihydrolipoyl dehydrogenase: lpd3, lpdV, lpd_2; 2-oxoisovalerate dehydrogenase E2 component (dihydrolipoyl transacylase): bkdB (CO731_01640).
- 2-Oxobutanoate <=> (S)-2-Aminobutanoate. (S)-2-Aminobutanoate + 2-Oxoglutarate <=> 2-Oxobutanoate + L-Glutamate (R10991, EC 2.6.1.42). Catalysed by branched-chain amino acid aminotransferase: ilvE_1, ilvE_3, ilvE_4.
- (S)-3-Methyl-2-oxopentanoic acid => (S)-2-Methylbutanoyl-CoA. (S)-3-Methyl-2-oxopentanoic acid + CoA + NAD+ <=> (S)-2-Methylbutanoyl-CoA + CO2 + NADH + H+ (R03171, EC 1.2.1.25). Catalysed by 2-oxoisovalerate dehydrogenase E1 component subunit alpha: bkdA1; 2-oxoisovalerate dehydrogenase E1 component subunit beta: bkdA2; dihydrolipoyl dehydrogenase: lpd3, lpdV, lpd_2; 2-oxoisovalerate dehydrogenase E2 component (dihydrolipoyl transacylase): bkdB.
- Oxaloacetate <=> L-Aspartate. L-Aspartate + 2-Oxoglutarate <=> Oxaloacetate + L-Glutamate (R00355, EC 2.6.1.1). Catalysed by aspartate aminotransferase: CO731_02511; aspartate aminotransferase: aspC_3.
- alpha-Isopropylmalate => (2R,3S)-3-Isopropylmalate. (2R,3S)-3-Isopropylmalate <=> alpha-Isopropylmalate (R10170, EC 4.2.1.33). Catalysed by 3-isopropylmalate/(R)-2-methylmalate dehydratase large subunit: leuC; 3-isopropylmalate/(R)-2-methylmalate dehydratase small subunit: leuD.
- (2R,3S)-3-Isopropylmalate => 4-Methyl-2-oxopentanoate. (2R,3S)-3-Isopropylmalate + NAD+ <=> 4-Methyl-2-oxopentanoate + CO2 + NADH + H+ (R10052, EC 1.1.1.85). Catalysed by 3-isopropylmalate dehydrogenase: leuB.
- 4-Methyl-2-oxopentanoate <=> L-Leucine. L-Leucine + 2-Oxoglutarate <=> 4-Methyl-2-oxopentanoate + L-Glutamate (R01090, EC 2.6.1.42). Catalysed by branched-chain amino acid aminotransferase: ilvE_1, ilvE_3, ilvE_4.
- 4-Methyl-2-oxopentanoate => 3-Methylbutanoyl-CoA. 4-Methyl-2-oxopentanoate + CoA + NAD+ <=> 3-Methylbutanoyl-CoA + CO2 + NADH + H+ (R01651, EC 1.2.1.25). Catalysed by 2-oxoisovalerate dehydrogenase E1 component subunit alpha: bkdA1; 2-oxoisovalerate dehydrogenase E1 component subunit beta: bkdA2; dihydrolipoyl dehydrogenase: lpd3, lpdV, lpd_2; 2-oxoisovalerate dehydrogenase E2 component (dihydrolipoyl transacylase): bkdB.
- L-Alanine <=> Pyruvate. L-Alanine + Glyoxylate <=> Pyruvate + Glycine (R00369, EC 2.6.1.44). Catalysed by alanine-glyoxylate transaminase / serine-glyoxylate transaminase / serine-pyruvate transaminase: CO731_00756, CO731_04028, CO731_05424, CO731_05520.
- 2-(2'-Methylthio)ethylmalic acid <=> 3-(2'-Methylthio)ethylmalic acid (R08620, EC 4.2.1.170). Catalysed by 3-isopropylmalate/(R)-2-methylmalate dehydratase large subunit: leuC.
- Links 2-Oxo-5-methylthiopentanoic acid and Homomethionine. 2-Oxo-5-methylthiopentanoic acid + L-Amino acid <=> Homomethionine + 2-Oxo acid (R08622, EC 2.6.1.-). Catalysed by branched-chain amino acid aminotransferase: ilvE_1, ilvE_3, ilvE_4.
- 2-(3'-Methylthio)propylmalic acid <=> 3-(3'-Methylthio)propylmalic acid (R08624, EC 4.2.1.170). Catalysed by 3-isopropylmalate/(R)-2-methylmalate dehydratase large subunit: leuC.
- Links 2-Oxo-6-methylthiohexanoic acid and Dihomomethionine. 2-Oxo-6-methylthiohexanoic acid + L-Amino acid <=> Dihomomethionine + 2-Oxo acid (R08626, EC 2.6.1.-). Catalysed by branched-chain amino acid aminotransferase: ilvE_1, ilvE_3, ilvE_4.
- 2-(4'-Methylthio)butylmalic acid <=> 3-(4'-Methylthio)butylmalic acid (R08628, EC 4.2.1.170). Catalysed by 3-isopropylmalate/(R)-2-methylmalate dehydratase large subunit: leuC.
- 2-(5'-Methylthio)pentylmalic acid <=> 3-(5'-Methylthio)pentylmalic acid (R08634, EC 4.2.1.170). Catalysed by 3-isopropylmalate/(R)-2-methylmalate dehydratase large subunit: leuC.
- 2-(6'-Methylthio)hexylmalic acid <=> 3-(6'-Methylthio)hexylmalic acid (R08641, EC 4.2.1.170). Catalysed by 3-isopropylmalate/(R)-2-methylmalate dehydratase large subunit: leuC.
- 2-(7'-Methylthio)heptylmalic acid <=> 3-(7'-Methylthio)heptylmalic acid (R08645, EC 4.2.1.170). Catalysed by 3-isopropylmalate/(R)-2-methylmalate dehydratase large subunit: leuC.

Modules complete in this genome
- Valine/isoleucine biosynthesis, pyruvate => valine / 2-oxobutanoate => isoleucine (M00019)
- Ornithine biosynthesis, glutamate => ornithine (M00028)
- Citrate cycle, first carbon oxidation, oxaloacetate => 2-oxoglutarate (M00010)
- Citrate cycle, second carbon oxidation, 2-oxoglutarate => oxaloacetate (M00011)
- Leucine biosynthesis, 2-oxoisovalerate => 2-oxoisocaproate (M00432)
- Pyruvate oxidation, pyruvate => acetyl-CoA (M00307)
